A KEGG organism pathway
Organism: Acinetobacter haemolyticus (Prokaryotes > Bacteria > other Gammaproteobacteria > Acinetobacter) (part 2 of 2)
Genes are placed on KEGG's reference pathway by orthology. The organism may not use every step.

Further reactions
  Precorrin 2 <=> Sirohydrochlorin. Precorrin 2 + NAD+ <=> Sirohydrochlorin + NADH + H+ (R03947, EC 1.3.1.76). Catalysed by uroporphyrin-III C-methyltransferase / precorrin-2 dehydrogenase / sirohydrochlorin ferrochelatase: AHTJS_03895.
  Isocitrate <=> Glyoxylate. Isocitrate <=> Succinate + Glyoxylate (R00479, EC 4.1.3.1). Catalysed by isocitrate/methylisocitrate lyase: AHTJS_05125.
  3-Phospho-D-glycerate <=> 3-Phosphonooxypyruvate. 3-Phospho-D-glycerate + NAD+ <=> 3-Phosphonooxypyruvate + NADH + H+ (R01513, EC 1.1.1.95). Catalysed by D-3-phosphoglycerate dehydrogenase / 2-oxoglutarate reductase: AHTJS_01710.
  D-Ribose 5-phosphate <=> 5-Phospho-alpha-D-ribose 1-diphosphate. ATP + D-Ribose 5-phosphate <=> AMP + 5-Phospho-alpha-D-ribose 1-diphosphate (R01049, EC 2.7.6.1). Catalysed by ribose-phosphate pyrophosphokinase: AHTJS_12140.
  L-Serine <=> O-Acetyl-L-serine. L-Serine + Acetyl-CoA <=> O-Acetyl-L-serine + CoA (R00586, EC 2.3.1.30). Catalysed by serine O-acetyltransferase: AHTJS_08990.
  Hydrogen sulfide + O-Acetyl-L-serine <=> Acetate + L-Cysteine. O-Acetyl-L-serine + Hydrogen sulfide <=> L-Cysteine + Acetate (R00897, EC 2.5.1.47). Catalysed by cysteine synthase: AHTJS_15830.
  L-Serine <=> 5,10-Methylenetetrahydromethanopterin. L-Serine + 5,6,7,8-Tetrahydromethanopterin <=> 5,10-Methylenetetrahydromethanopterin + Glycine + H2O (R09099, EC 2.1.2.1). Catalysed by glycine hydroxymethyltransferase: glyA.
  2-Phospho-D-glycerate <=> 3-Phospho-D-glycerate (R01518, EC 5.4.2.12). Catalysed by 2,3-bisphosphoglycerate-independent phosphoglycerate mutase: AHTJS_15330.
  alpha-D-Glucose 6-phosphate <=> beta-D-Fructose 6-phosphate (R02740, EC 5.3.1.9). Catalysed by glucose-6-phosphate isomerase: AHTJS_16360.
  4-Maleylacetoacetate <=> 4-Fumarylacetoacetate (R03181, EC 5.2.1.2). Catalysed by maleylacetoacetate isomerase: AHTJS_12660.
  3,4-Dihydroxybenzoate <=> 3-Carboxy-cis,cis-muconate. 3,4-Dihydroxybenzoate + Oxygen <=> 3-Carboxy-cis,cis-muconate (R01631, EC 1.13.11.3). Catalysed by protocatechuate 3,4-dioxygenase, alpha subunit: AHTJS_06210; protocatechuate 3,4-dioxygenase, beta subunit: AHTJS_06205.
  4-Hydroxybenzoate <=> 3,4-Dihydroxybenzoate. 4-Hydroxybenzoate + Oxygen + NADPH + H+ <=> 3,4-Dihydroxybenzoate + NADP+ + H2O (R01298, EC 1.14.13.2). Catalysed by p-hydroxybenzoate 3-monooxygenase: AHTJS_11655.
  S-(Hydroxymethyl)glutathione <=> S-Formylglutathione. S-(Hydroxymethyl)glutathione + NAD+ <=> S-Formylglutathione + NADH + H+ (R06983, EC 1.1.1.284). Catalysed by S-(hydroxymethyl)glutathione dehydrogenase / alcohol dehydrogenase: AHTJS_13725.
  S-Formylglutathione <=> Formate. S-Formylglutathione + H2O <=> Formate + Glutathione (R00527, EC 3.1.2.12). Catalysed by S-formylglutathione hydrolase: AHTJS_12825, AHTJS_13720.
  D-Gluconic acid <=> 2-Keto-D-gluconic acid. D-Gluconic acid + NADP+ <=> 2-Keto-D-gluconic acid + NADPH + H+ (R01739, EC 1.1.1.215). Catalysed by glyoxylate/hydroxypyruvate/2-ketogluconate reductase: AHTJS_05350.
  L-Aspartate 4-semialdehyde <=> (2S,4S)-4-Hydroxy-2,3,4,5-tetrahydrodipicolinate. L-Aspartate 4-semialdehyde + Pyruvate <=> (2S,4S)-4-Hydroxy-2,3,4,5-tetrahydrodipicolinate + H2O (R10147, EC 4.3.3.7). Catalysed by 4-hydroxy-tetrahydrodipicolinate synthase: AHTJS_00315.
  L-2,4-Diaminobutanoate <=> 1,3-Diaminopropane. L-2,4-Diaminobutanoate <=> 1,3-Diaminopropane + CO2 (R07650, EC 4.1.1.86). Catalysed by L-2,4-diaminobutyrate decarboxylase: AHTJS_11000.
  Ectoine <=> 5-Hydroxyectoine. Ectoine + 2-Oxoglutarate + Oxygen <=> 5-Hydroxyectoine + Succinate + CO2 (R08050, EC 1.14.11.55). Catalysed by ectoine hydroxylase: AHTJS_13325.
  3-Hydroxypimeloyl-CoA <=> 3-Oxopimeloyl-CoA. 3-Hydroxypimeloyl-CoA + NAD+ <=> 3-Oxopimeloyl-CoA + NADH + H+ (R05305, EC 1.1.1.35). Catalysed by 3-hydroxyacyl-CoA dehydrogenase / enoyl-CoA hydratase / 3-hydroxybutyryl-CoA epimerase: AHTJS_03190; 3-hydroxyacyl-CoA dehydrogenase / enoyl-CoA hydratase / 3-hydroxybutyryl-CoA epimerase / enoyl-CoA isomerase: AHTJS_14950.
  3-Oxopimeloyl-CoA <=> Glutaryl-CoA. 3-Oxopimeloyl-CoA + CoA <=> Glutaryl-CoA + Acetyl-CoA (R05586, EC 2.3.1.16). Catalysed by acetyl-CoA acyltransferase: fadA.
  5-Hydroxyisourate <=> 5-Hydroxy-2-oxo-4-ureido-2,5-dihydro-1H-imidazole-5-carboxylate. 5-Hydroxyisourate + H2O <=> 5-Hydroxy-2-oxo-4-ureido-2,5-dihydro-1H-imidazole-5-carboxylate (R06601, EC 3.5.2.17). Catalysed by 5-hydroxyisourate hydrolase: AHTJS_06240, AHTJS_11145.
  5-Hydroxy-2-oxo-4-ureido-2,5-dihydro-1H-imidazole-5-carboxylate <=> (S)-Allantoin. 5-Hydroxy-2-oxo-4-ureido-2,5-dihydro-1H-imidazole-5-carboxylate <=> (S)-Allantoin + CO2 (R06604, EC 4.1.1.97). Catalysed by 2-oxo-4-hydroxy-4-carboxy-5-ureidoimidazoline decarboxylase: AHTJS_06235.
  (S)-Allantoin <=> Allantoate. (S)-Allantoin + H2O <=> Allantoate (R02425, EC 3.5.2.5). Catalysed by allantoinase: AHTJS_06295.
  Allantoate <=> (S)-Ureidoglycolate + Urea. Allantoate + H2O <=> (S)-Ureidoglycolate + Urea (R02422, EC 3.5.3.4). Catalysed by allantoicase: AHTJS_06275.
  Ammonia <=> L-Glutamine. ATP + L-Glutamate + Ammonia <=> ADP + Orthophosphate + L-Glutamine (R00253, EC 6.3.1.2). Catalysed by glutamine synthetase: AHTJS_10200.
  Urate <=> 5-Hydroxyisourate. Urate + NADH + H+ + Oxygen <=> 5-Hydroxyisourate + NAD+ + H2O (R09514, EC 1.14.13.113). Catalysed by FAD-dependent urate hydroxylase: AHTJS_06265.
  Acrylic acid <=> Acrylamide. Acrylic acid + Ammonia <=> Acrylamide + H2O (R05551, EC 3.5.1.4). Catalysed by amidase: AHTJS_07190.
  3'-Phosphoadenylyl sulfate <=> Adenylyl sulfate. 3'-Phosphoadenylyl sulfate + H2O <=> Adenylyl sulfate + Orthophosphate (R00508, EC 3.1.3.7). Catalysed by 3'(2'), 5'-bisphosphate nucleotidase: AHTJS_06750.
  O-Succinyl-L-homoserine + Hydrogen sulfide <=> L-Homocysteine + Succinate (R01288, EC 2.5.1.-). Catalysed by O-succinylhomoserine sulfhydrylase: AHTJS_07685.
  3-Oxoadipate <=> 3-Oxoadipyl-CoA. Succinyl-CoA + 3-Oxoadipate <=> Succinate + 3-Oxoadipyl-CoA (R02990, EC 2.8.3.6). Catalysed by 3-oxoadipate CoA-transferase, alpha subunit: AHTJS_06170; 3-oxoadipate CoA-transferase, beta subunit: AHTJS_06175.
  Thiosulfate <=> Sulfite. Thiosulfate + Cyanide ion <=> Sulfite + Thiocyanate (R01931, EC 2.8.1.1). Catalysed by thiosulfate/3-mercaptopyruvate sulfurtransferase: AHTJS_00450.
  D-Glucose 1-phosphate <=> UDP-glucose. UTP + D-Glucose 1-phosphate <=> Diphosphate + UDP-glucose (R00289, EC 2.7.7.9). Catalysed by UTP--glucose-1-phosphate uridylyltransferase: AHTJS_16370.
  UDP-glucose <=> UDP-glucuronate. UDP-glucose + H2O + 2 NAD+ <=> UDP-glucuronate + 2 NADH + 2 H+ (R00286, EC 1.1.1.22). Catalysed by UDPglucose 6-dehydrogenase: AHTJS_02900, AHTJS_16365, AHTJS_16435.
  O-Phospho-L-serine <=> L-Serine. O-Phospho-L-serine + H2O <=> L-Serine + Orthophosphate (R00582, EC 3.1.3.3). Catalysed by phosphoserine phosphatase: AHTJS_00425; phosphoserine / homoserine phosphotransferase: AHTJS_03620.
  Ethanol <=> Acetaldehyde. Ethanol + NADP+ <=> Acetaldehyde + NADPH + H+ (R00746, EC 1.1.1.2). Catalysed by alcohol/geraniol dehydrogenase (NADP+): AHTJS_00245.
  Ethanol <=> Acetaldehyde. Ethanol + NAD+ <=> Acetaldehyde + NADH + H+ (R00754, EC 1.1.1.1). Catalysed by alcohol dehydrogenase: AHTJS_03930, AHTJS_07150; S-(hydroxymethyl)glutathione dehydrogenase / alcohol dehydrogenase: AHTJS_13725; alcohol dehydrogenase: AHTJS_11725.
  D-Fructose 1-phosphate <=> Glycerone phosphate. D-Fructose 1-phosphate <=> Glycerone phosphate + D-Glyceraldehyde (R02568, EC 4.1.2.13). Catalysed by fructose-bisphosphate aldolase, class II: AHTJS_08770.
  D-Glucose 1-phosphate <=> alpha-D-Glucose 6-phosphate (R00959, EC 5.4.2.2). Catalysed by phosphomannomutase / phosphoglucomutase: AHTJS_11890.
  Butanoyl-CoA <=> Crotonoyl-CoA. Butanoyl-CoA + FAD <=> FADH2 + Crotonoyl-CoA (R01175, EC 1.3.8.1). Catalysed by butyryl-CoA dehydrogenase: AHTJS_16235.
  Pyridoxamine <=> Pyridoxal. Pyridoxamine + H2O + Oxygen <=> Pyridoxal + Ammonia + Hydrogen peroxide (R01710, EC 1.4.3.5). Catalysed by pyridoxamine 5'-phosphate oxidase: AHTJS_00800.
  Pyridoxine <=> Pyridoxal. Pyridoxine + Oxygen <=> Pyridoxal + Hydrogen peroxide (R01711, EC 1.4.3.5). Catalysed by pyridoxamine 5'-phosphate oxidase: AHTJS_00800.
  L-Homoserine <=> O-Phospho-L-homoserine. ATP + L-Homoserine <=> ADP + O-Phospho-L-homoserine (R01771, EC 2.7.1.39). Catalysed by phosphoserine / homoserine phosphotransferase: AHTJS_03620; homoserine kinase type II: AHTJS_01055.
  O-Phospho-L-homoserine <=> L-Threonine. O-Phospho-L-homoserine + H2O <=> L-Threonine + Orthophosphate (R01466, EC 4.2.3.1). Catalysed by threonine synthase: AHTJS_15290.
  L-Homoserine <=> L-Aspartate 4-semialdehyde. L-Homoserine + NAD+ <=> L-Aspartate 4-semialdehyde + NADH + H+ (R01773, EC 1.1.1.3). Catalysed by homoserine dehydrogenase: AHTJS_15285.
  L-Homoserine <=> L-Aspartate 4-semialdehyde. L-Homoserine + NADP+ <=> L-Aspartate 4-semialdehyde + NADPH + H+ (R01775, EC 1.1.1.3). Catalysed by homoserine dehydrogenase: AHTJS_15285.
  N-Succinyl-LL-2,6-diaminoheptanedioate <=> LL-2,6-Diaminoheptanedioate. N-Succinyl-LL-2,6-diaminoheptanedioate + H2O <=> Succinate + LL-2,6-Diaminoheptanedioate (R02734, EC 3.5.1.18). Catalysed by succinyl-diaminopimelate desuccinylase: AHTJS_03410.
  LL-2,6-Diaminoheptanedioate <=> meso-2,6-Diaminoheptanedioate (R02735, EC 5.1.1.7). Catalysed by diaminopimelate epimerase: AHTJS_04420.
  meso-2,6-Diaminoheptanedioate <=> L-Lysine. meso-2,6-Diaminoheptanedioate <=> L-Lysine + CO2 (R00451, EC 4.1.1.20). Catalysed by diaminopimelate decarboxylase: AHTJS_04415.
  4-Hydroxy-3-methoxy-benzaldehyde <=> Vanillate. 4-Hydroxy-3-methoxy-benzaldehyde + NAD+ + H2O <=> Vanillate + NADH + H+ (R05699, EC 1.2.1.67). Catalysed by vanillin dehydrogenase: AHTJS_11625.
  Vanillate <=> 3,4-Dihydroxybenzoate. Vanillate + Oxygen + NADH + H+ <=> 3,4-Dihydroxybenzoate + NAD+ + H2O + Formaldehyde (R05274, EC 1.14.13.82). Catalysed by vanillate monooxygenase: AHTJS_03680; vanillate monooxygenase ferredoxin subunit: AHTJS_03675.
  D-Fructose <=> D-Fructose 1-phosphate. Protein N(pi)-phospho-L-histidine + D-Fructose <=> Protein histidine + D-Fructose 1-phosphate (R03232, EC 2.7.1.202). Catalysed by fructose PTS system EIIBC or EIIC component: AHTJS_04730.
  2-Carboxy-2,5-dihydro-5-oxofuran-2-acetate <=> 3-Carboxy-cis,cis-muconate (R03307, EC 5.5.1.2). Catalysed by 3-carboxy-cis,cis-muconate cycloisomerase: AHTJS_06185.
  2-Carboxy-2,5-dihydro-5-oxofuran-2-acetate <=> 2-Oxo-2,3-dihydrofuran-5-acetate. 2-Carboxy-2,5-dihydro-5-oxofuran-2-acetate <=> 2-Oxo-2,3-dihydrofuran-5-acetate + CO2 (R03470, EC 4.1.1.44). Catalysed by 4-carboxymuconolactone decarboxylase: AHTJS_06200, AHTJS_13785.
  Geraniol <=> Geranial. Geraniol + NADP+ <=> Geranial + NADPH + H+ (R03581, EC 1.1.1.183). Catalysed by alcohol/geraniol dehydrogenase (NADP+): AHTJS_00245.
  Geranoyl-CoA <=> 3-(4-Methylpent-3-en-1-yl)pent-2-enedioyl-CoA. ATP + Geranoyl-CoA + HCO3- <=> ADP + Orthophosphate + 3-(4-Methylpent-3-en-1-yl)pent-2-enedioyl-CoA (R03494, EC 6.4.1.5). Catalysed by geranyl-CoA carboxylase alpha subunit: AHTJS_02685; geranyl-CoA carboxylase beta subunit: AHTJS_02670.
  3-(4-Methylpent-3-en-1-yl)pent-2-enedioyl-CoA <=> 3-Hydroxy-3-(4-methylpent-3-en-1-yl)glutaryl-CoA. 3-Hydroxy-3-(4-methylpent-3-en-1-yl)glutaryl-CoA <=> 3-(4-Methylpent-3-en-1-yl)pent-2-enedioyl-CoA + H2O (R03493, EC 4.2.1.57). Catalysed by isohexenylglutaconyl-CoA hydratase: AHTJS_02680.
  3-Hydroxy-3-(4-methylpent-3-en-1-yl)glutaryl-CoA <=> 7-Methyl-3-oxo-6-octenoyl-CoA. 3-Hydroxy-3-(4-methylpent-3-en-1-yl)glutaryl-CoA <=> 7-Methyl-3-oxo-6-octenoyl-CoA + Acetate (R08090, EC 4.1.3.4). Catalysed by hydroxymethylglutaryl-CoA lyase: AHTJS_07980.
  7-Methyl-3-oxo-6-octenoyl-CoA <=> 5-Methylhex-4-enoyl-CoA + Acetyl-CoA. 7-Methyl-3-oxo-6-octenoyl-CoA + CoA <=> 5-Methylhex-4-enoyl-CoA + Acetyl-CoA (R08091, EC 2.3.1.16). Catalysed by acetyl-CoA acyltransferase: fadA.
  (2E)-5-Methylhexa-2,4-dienoyl-CoA <=> 3-Hydroxy-5-methylhex-4-enoyl-CoA. (2E)-5-Methylhexa-2,4-dienoyl-CoA + H2O <=> 3-Hydroxy-5-methylhex-4-enoyl-CoA (R08093, EC 4.2.1.17). Catalysed by enoyl-CoA hydratase: AHTJS_16230; 3-hydroxyacyl-CoA dehydrogenase / enoyl-CoA hydratase / 3-hydroxybutyryl-CoA epimerase: AHTJS_03190; 3-hydroxyacyl-CoA dehydrogenase / enoyl-CoA hydratase / 3-hydroxybutyryl-CoA epimerase / enoyl-CoA isomerase: AHTJS_14950.
  3-Hydroxy-5-methylhex-4-enoyl-CoA <=> 5-Methyl-3-oxo-4-hexenoyl-CoA. 3-Hydroxy-5-methylhex-4-enoyl-CoA + NAD+ <=> 5-Methyl-3-oxo-4-hexenoyl-CoA + NADH + H+ (R08094, EC 1.1.1.35). Catalysed by 3-hydroxyacyl-CoA dehydrogenase / enoyl-CoA hydratase / 3-hydroxybutyryl-CoA epimerase: AHTJS_03190; 3-hydroxyacyl-CoA dehydrogenase / enoyl-CoA hydratase / 3-hydroxybutyryl-CoA epimerase / enoyl-CoA isomerase: AHTJS_14950.
  5-Methyl-3-oxo-4-hexenoyl-CoA <=> 3-Methylcrotonyl-CoA. 5-Methyl-3-oxo-4-hexenoyl-CoA + CoA <=> 3-Methylcrotonyl-CoA + Acetyl-CoA (R08095, EC 2.3.1.16). Catalysed by acetyl-CoA acyltransferase: fadA.
  O-Phospho-L-serine <=> 3-Phosphonooxypyruvate. O-Phospho-L-serine + 2-Oxoglutarate <=> 3-Phosphonooxypyruvate + L-Glutamate (R04173, EC 2.6.1.52). Catalysed by phosphoserine aminotransferase: AHTJS_04515.
  2,3,4,5-Tetrahydrodipicolinate <=> (2S,4S)-4-Hydroxy-2,3,4,5-tetrahydrodipicolinate. 2,3,4,5-Tetrahydrodipicolinate + NAD+ + H2O <=> (2S,4S)-4-Hydroxy-2,3,4,5-tetrahydrodipicolinate + NADH + H+ (R04198, EC 1.17.1.8). Catalysed by 4-hydroxy-tetrahydrodipicolinate reductase: AHTJS_00210, AHTJS_16300.
  2,3,4,5-Tetrahydrodipicolinate <=> (2S,4S)-4-Hydroxy-2,3,4,5-tetrahydrodipicolinate. 2,3,4,5-Tetrahydrodipicolinate + NADP+ + H2O <=> (2S,4S)-4-Hydroxy-2,3,4,5-tetrahydrodipicolinate + NADPH + H+ (R04199, EC 1.17.1.8). Catalysed by 4-hydroxy-tetrahydrodipicolinate reductase: AHTJS_00210, AHTJS_16300.
  Protoanemonin <=> cis-Acetylacrylate. Protoanemonin + H2O <=> cis-Acetylacrylate (R05510, EC 3.1.1.45). Catalysed by carboxymethylenebutenolidase: AHTJS_06595.
  2,3,4,5-Tetrahydrodipicolinate <=> N-Succinyl-2-L-amino-6-oxoheptanedioate. Succinyl-CoA + 2,3,4,5-Tetrahydrodipicolinate + H2O <=> CoA + N-Succinyl-2-L-amino-6-oxoheptanedioate (R04365, EC 2.3.1.117). Catalysed by 2,3,4,5-tetrahydropyridine-2,6-dicarboxylate N-succinyltransferase: AHTJS_04805.
  N-Succinyl-LL-2,6-diaminoheptanedioate <=> N-Succinyl-2-L-amino-6-oxoheptanedioate. N-Succinyl-LL-2,6-diaminoheptanedioate + 2-Oxoglutarate <=> N-Succinyl-2-L-amino-6-oxoheptanedioate + L-Glutamate (R04475, EC 2.6.1.17). Catalysed by acetylornithine/N-succinyldiaminopimelate aminotransferase: AHTJS_08500; N-succinyldiaminopimelate aminotransferase: AHTJS_08935.
  cis-4-Carboxymethylenebut-2-en-4-olide <=> 2-Maleylacetate. cis-4-Carboxymethylenebut-2-en-4-olide + H2O <=> 2-Maleylacetate (R03893, EC 3.1.1.45). Catalysed by carboxymethylenebutenolidase: AHTJS_06595.
  trans-3-Chloro-2-propene-1-ol <=> trans-3-Chloroallyl aldehyde. trans-3-Chloro-2-propene-1-ol + NAD+ <=> trans-3-Chloroallyl aldehyde + NADH + H+ (R05233, EC 1.1.1.1). Catalysed by alcohol dehydrogenase: AHTJS_03930, AHTJS_07150; S-(hydroxymethyl)glutathione dehydrogenase / alcohol dehydrogenase: AHTJS_13725; alcohol dehydrogenase: AHTJS_11725.
  cis-3-Chloro-2-propene-1-ol <=> cis-3-Chloroallyl aldehyde. cis-3-Chloro-2-propene-1-ol + NAD+ <=> cis-3-Chloroallyl aldehyde + NADH + H+ (R05234, EC 1.1.1.1). Catalysed by alcohol dehydrogenase: AHTJS_03930, AHTJS_07150; S-(hydroxymethyl)glutathione dehydrogenase / alcohol dehydrogenase: AHTJS_13725; alcohol dehydrogenase: AHTJS_11725.
  Benzoylacetyl-CoA <=> Benzoyl-CoA. Benzoylacetyl-CoA + CoA <=> Benzoyl-CoA + Acetyl-CoA (R05506, EC 2.3.1.16). Catalysed by acetyl-CoA acyltransferase: fadA.
  Phenylpropanoate <=> cis-3-(Carboxy-ethyl)-3,5-cyclo-hexadiene-1,2-diol. Phenylpropanoate + Oxygen + NADH + H+ <=> cis-3-(Carboxy-ethyl)-3,5-cyclo-hexadiene-1,2-diol + NAD+ (R06782, EC 1.14.12.19). Catalysed by 3-phenylpropionate/trans-cinnamate dioxygenase ferredoxin reductase component: AHTJS_05485, AHTJS_05730.
  cis-2-Chloro-4-carboxymethylenebut-2-en-1,4-olide <=> 2-Chloromaleylacetate. cis-2-Chloro-4-carboxymethylenebut-2-en-1,4-olide + H2O <=> 2-Chloromaleylacetate (R05511, EC 3.1.1.45). Catalysed by carboxymethylenebutenolidase: AHTJS_06595.
  trans-4-Carboxymethylenebut-2-en-4-olide <=> 2-Maleylacetate. trans-4-Carboxymethylenebut-2-en-4-olide + H2O <=> 2-Maleylacetate (R06838, EC 3.1.1.45). Catalysed by carboxymethylenebutenolidase: AHTJS_06595.
  Urea-1-carboxylate <=> CO2. Urea-1-carboxylate + H2O <=> 2 CO2 + 2 Ammonia (R00005, EC 3.5.1.54). Catalysed by allophanate hydrolase: AHTJS_08190.
  Ferulate <=> Feruloyl-CoA. Ferulate + CoA + ATP <=> Feruloyl-CoA + Products of ATP breakdown (R05744, EC 6.2.1.34). Catalysed by trans-feruloyl-CoA synthase: AHTJS_11630.
  2,5-Dichloro-carboxymethylenebut-2-en-4-olide <=> 2,5-Dichloro-4-oxohex-2-enedioate. 2,5-Dichloro-carboxymethylenebut-2-en-4-olide + H2O <=> 2,5-Dichloro-4-oxohex-2-enedioate (R06835, EC 3.1.1.45). Catalysed by carboxymethylenebutenolidase: AHTJS_06595.
  1-Hydroxymethylnaphthalene <=> 1-Naphthaldehyde. 1-Hydroxymethylnaphthalene + NAD+ <=> 1-Naphthaldehyde + NADH + H+ (R06917, EC 1.1.1.1). Catalysed by alcohol dehydrogenase: AHTJS_03930, AHTJS_07150; S-(hydroxymethyl)glutathione dehydrogenase / alcohol dehydrogenase: AHTJS_13725; alcohol dehydrogenase: AHTJS_11725.
  (2-Naphthyl)methanol <=> 2-Naphthaldehyde. (2-Naphthyl)methanol + NAD+ <=> 2-Naphthaldehyde + NADH + H+ (R06927, EC 1.1.1.1). Catalysed by alcohol dehydrogenase: AHTJS_03930, AHTJS_07150; S-(hydroxymethyl)glutathione dehydrogenase / alcohol dehydrogenase: AHTJS_13725; alcohol dehydrogenase: AHTJS_11725.
  2-Phenylacetamide <=> Phenylacetic acid. 2-Phenylacetamide + H2O <=> Phenylacetic acid + Ammonia (R02540, EC 3.5.1.4). Catalysed by amidase: AHTJS_07190.
  Phenylacetonitrile <=> Phenylacetic acid. Phenylacetonitrile + 2 H2O <=> Phenylacetic acid + Ammonia (R07855, EC 3.5.5.1). Catalysed by nitrilase: AHTJS_05880.
  Thiobenzamide <=> Thiobenzamide S-oxide. Thiobenzamide + Oxygen + NADPH + H+ <=> Thiobenzamide S-oxide + NADP+ + H2O (R07836, EC 1.14.13.-). Catalysed by monooxygenase: AHTJS_02200.
  Thiobenzamide S-oxide <=> Thiobenzamide S,S-dioxide. Thiobenzamide S-oxide + NADPH + H+ + Oxygen <=> Thiobenzamide S,S-dioxide + NADP+ + H2O (R07837, EC 1.14.13.-). Catalysed by monooxygenase: AHTJS_02200.
  Benzonitrile <=> Benzoate. Benzonitrile + 2 H2O <=> Benzoate + Ammonia (R05591, EC 3.5.5.1). Catalysed by nitrilase: AHTJS_05880.
  Benzamide <=> Benzoate. Benzamide + H2O <=> Benzoate + Ammonia (R05590, EC 3.5.1.4). Catalysed by amidase: AHTJS_07190.
  Trinitrotoluene <=> 4-Hydroxylamino-2,6-dinitrotoluene. Trinitrotoluene + 2 NADPH + 2 H+ <=> 4-Hydroxylamino-2,6-dinitrotoluene + 2 NADP+ + H2O (R08014, EC 1.-.-.-). Catalysed by nitroreductase / dihydropteridine reductase: AHTJS_09700.
  Trinitrotoluene <=> 4-Hydroxylamino-2,6-dinitrotoluene. Trinitrotoluene + 2 NADH + 2 H+ <=> 4-Hydroxylamino-2,6-dinitrotoluene + 2 NAD+ + H2O (R08017, EC 1.-.-.-). Catalysed by nitroreductase / dihydropteridine reductase: AHTJS_09700.
  Trinitrotoluene <=> 2-Hydroxylamino-4,6-dinitrotoluene. Trinitrotoluene + 2 NADH + 2 H+ <=> 2-Hydroxylamino-4,6-dinitrotoluene + 2 NAD+ + H2O (R08042, EC 1.-.-.-). Catalysed by nitroreductase / dihydropteridine reductase: AHTJS_09700.
  Nerol <=> cis-Citral. Nerol + NADP+ <=> cis-Citral + NADPH + H+ (R08083, EC 1.1.1.183). Catalysed by alcohol/geraniol dehydrogenase (NADP+): AHTJS_00245.
  Links (R)-(+)-Citronellal and Citronellate. (R)-(+)-Citronellal + NAD+ + H2O <=> Citronellate + NADH + H+ (R08087, EC 1.2.1.-). Catalysed by citronellol/citronellal dehydrogenase: AHTJS_02665; citronellol/citronellal dehydrogenase: AHTJS_06345.
  Citronellate <=> Citronellyl-CoA. Citronellate + CoA + ATP <=> Citronellyl-CoA + AMP + Diphosphate (R08088, EC 6.2.1.-). Catalysed by citronellyl-CoA synthetase: AHTJS_14420.
  Citronellyl-CoA <=> Geranoyl-CoA. Citronellyl-CoA + Acceptor <=> Geranoyl-CoA + Reduced acceptor (R08089, EC 1.3.99.-). Catalysed by citronellyl-CoA dehydrogenase: AHTJS_02675.
  Links (S)-(-)-Citronellal and Citronellate. (S)-(-)-Citronellal + NAD+ + H2O <=> Citronellate + NADH + H+ (R08096, EC 1.2.1.-). Catalysed by citronellol/citronellal dehydrogenase: AHTJS_02665; citronellol/citronellal dehydrogenase: AHTJS_06345.
  5-Fluoromuconolactone <=> 2-Maleylacetate. 5-Fluoromuconolactone + H2O <=> 2-Maleylacetate + Hydrofluoric acid (R08120, EC 3.1.1.45). Catalysed by carboxymethylenebutenolidase: AHTJS_06595.
  4-Fluoromuconolactone <=> 2-Maleylacetate. 4-Fluoromuconolactone + H2O <=> 2-Maleylacetate + Hydrofluoric acid (R08121, EC 3.1.1.45). Catalysed by carboxymethylenebutenolidase: AHTJS_06595.
  2,3,5-Trichlorodienelactone <=> 2,3,5-Trichloromaleylacetate. 2,3,5-Trichlorodienelactone + H2O <=> 2,3,5-Trichloromaleylacetate (R09136, EC 3.1.1.45). Catalysed by carboxymethylenebutenolidase: AHTJS_06595.
  3-Chloro-2-methyldienelactone <=> 3-Chloro-2-methylmaleylacetate. 3-Chloro-2-methyldienelactone + H2O <=> 3-Chloro-2-methylmaleylacetate (R09220, EC 3.1.1.45). Catalysed by carboxymethylenebutenolidase: AHTJS_06595.
  2-Chloro-5-methyl-cis-dienelactone <=> 2-Chloro-5-methylmaleylacetate. 2-Chloro-5-methyl-cis-dienelactone + H2O <=> 2-Chloro-5-methylmaleylacetate (R09222, EC 3.1.1.45). Catalysed by carboxymethylenebutenolidase: AHTJS_06595.
  (R)-Lactate <=> Methylglyoxal. (R)-Lactate <=> Methylglyoxal + H2O (R09796, EC 4.2.1.130). Catalysed by D-lactate dehydratase / protein deglycase: AHTJS_08160.
  Links beta-Citronellol and (R)-(+)-Citronellal. beta-Citronellol + NAD+ <=> (R)-(+)-Citronellal + NADH + H+ (R10125, EC 1.1.1.-). Catalysed by citronellol/citronellal dehydrogenase: AHTJS_02665; citronellol/citronellal dehydrogenase: AHTJS_06345.
  Links (-)-Citronellol and (S)-(-)-Citronellal. (-)-Citronellol + NAD+ <=> (S)-(-)-Citronellal + NADH + H+ (R10126, EC 1.1.1.-). Catalysed by citronellol/citronellal dehydrogenase: AHTJS_02665; citronellol/citronellal dehydrogenase: AHTJS_06345.
  Methanesulfonic acid <=> Sulfite. Methanesulfonic acid + Reduced FMN + Oxygen <=> FMN + Sulfite + H2O + Formaldehyde (R10206, EC 1.14.14.34, 1.14.14.5). Catalysed by FMN reductase: AHTJS_00860; alkanesulfonate monooxygenase: AHTJS_16565.
  3,24-Dioxocholest-4-en-26-oyl-CoA <=> 3-Oxochol-4-en-24-oyl-CoA. 3,24-Dioxocholest-4-en-26-oyl-CoA + CoA <=> 3-Oxochol-4-en-24-oyl-CoA + Propanoyl-CoA (R13467, EC 2.3.1.16). Catalysed by acetyl-CoA acyltransferase: fadA.
  3,22-Dioxochol-4-en-24-oyl-CoA <=> 3-Oxopregnene-20-carboxyl-CoA. 3,22-Dioxochol-4-en-24-oyl-CoA + CoA <=> 3-Oxopregnene-20-carboxyl-CoA + Acetyl-CoA (R13471, EC 2.3.1.16). Catalysed by acetyl-CoA acyltransferase: fadA.
  3-[(3aS,4S,5R,7aS)-5-Hydroxy-7a-methyl-1-oxooctahydro-1H-inden-4-yl]-3-oxopropanoyl-CoA <=> (3aS,4S,5R,7aS)-5-Hydroxy-7a-methyl-1-oxooctahydro-1H-indene-4-carboxyl-CoA + Acetyl-CoA. 3-[(3aS,4S,5R,7aS)-5-Hydroxy-7a-methyl-1-oxooctahydro-1H-inden-4-yl]-3-oxopropanoyl-CoA + CoA <=> (3aS,4S,5R,7aS)-5-Hydroxy-7a-methyl-1-oxooctahydro-1H-indene-4-carboxyl-CoA + Acetyl-CoA (R13479, EC 2.3.1.16). Catalysed by acetyl-CoA acyltransferase: fadA.
  9-Carboxy-6-methyl-3,7-dioxononanoyl-CoA <=> 7-Carboxy-4-methyl-5-oxoheptanoyl-CoA. 9-Carboxy-6-methyl-3,7-dioxononanoyl-CoA + CoA <=> 7-Carboxy-4-methyl-5-oxoheptanoyl-CoA + Acetyl-CoA (R13483, EC 2.3.1.16). Catalysed by acetyl-CoA acyltransferase: fadA.
  Guanidine <=> Carboxyguanidine. ATP + Guanidine + HCO3- <=> ADP + Orthophosphate + Carboxyguanidine (R13626, EC 6.3.4.26). Catalysed by urea/guanidine carboxylase: AHTJS_08070, AHTJS_08185.

Other genes on the map
  AHTJS_05720: 2Fe-2S ferredoxin [K04755]
  AHTJS_06665: ferredoxin, 2Fe-2S type, ISC system [K04755]
  AHTJS_15665: ferredoxin, 2Fe-2S type, ISC system [K04755]
  AHTJS_00855: dimethyl sulfone monooxygenase SfnG [K17228; EC 1.14.14.35]
  AHTJS_11620: p-hydroxycinnamoyl CoA hydratase/lyase [K18383; EC 4.1.2.61]

The pathway described above: Microbial metabolism in diverse environments - Acinetobacter haemolyticus
KEGG pathway ahl01120

Modules complete in this genome
  Ectoine biosynthesis, aspartate => ectoine (M00033)
  Pentose phosphate pathway, non-oxidative phase, fructose-6P => ribose-5P (M00007)
  Phosphate acetyltransferase-acetate kinase pathway, acetyl-CoA => acetate (M00579)
  CAM (Crassulacean acid metabolism), dark (M00168)
  Methylcitrate cycle (M00982)
